One subsystem of iCdJ794_metdraw (csbl/Jenior_CdifficileGENRE_2021), a genome-scale metabolic model of Clostridioides difficile 630: 4 reactions and 5 genes.
The model file names no subsystems; reactions are grouped by the subsystem or pathway that their identifiers have in BiGG, VMH, KEGG or MetaCyc, so a group may be only a fragment of its pathway.

1. glutamate racemase, EC 5.1.1.3
   L-Glutamate <=> D-Glutamate  (cytosol)
   Genes: 272563.8.peg.3732 or 272563.8.peg.2715

2. D-glutamate hydro-lyase (cyclizing; 5-oxo-D-proline-forming), EC 4.2.1.48
   D-Glutamate <=> 5-Oxo-D-proline + H2O  (cytosol)
   Genes: 272563.8.peg.1927

3. UDP-N-acetylmuramoyl-L-alanine:D-glutamate ligase(ADP-forming), EC 6.3.2.9
   UDP-N-acetylmuramoyl-L-alanine + ATP + D-Glutamate => UDP-N-acetylmuramoyl-L-alanyl-D-glutamate + H+ + ADP + Phosphate  (cytosol)
   Genes: 272563.8.peg.2777

4. UDP-N-acetylmuramate:L-alanine ligase (ADP-forming), EC 6.3.2.8
   UDP-MurNAc + ATP + L-Alanine => UDP-N-acetylmuramoyl-L-alanine + H+ + ADP + Phosphate  (cytosol)
   Genes: test

Genes: 272563.8.peg.1927, 272563.8.peg.2777, 272563.8.peg.3732, 272563.8.peg.2715, test

Subsystem: D-Glutamine and D-glutamate metabolism